AGORA2 Escherichia coli KTE51: Ubiquinone and other terpenoid-quinone biosynthesis
Organism: Escherichia coli KTE51
27 reactions and 18 genes.

reaction | equation | compartment | EC | gene rule | PMID
2OMMBOX: oxidoreductase | 2-Octaprenyl-3-methyl-6-methoxy-1,4-benzoquinone + NADPH + O2 -> H2O + NADP+ + 2-Octaprenyl-3-methyl-5-hydroxy-6-methoxy-1,4-benzoquinone | cytosol | 1.14.13.- | 1182658.3.1254_16.peg | -
DMQMT2: 3-demethylubiquinone-9 3-o-methyltransferase | S-Adenosyl-L-methionine + 2-Octaprenyl-3-methyl-5-hydroxy-6-methoxy-1,4-benzoquinone <-> S-Adenosyl-L-homocysteine + Ubiquinone-8 | cytosol | 2.1.1.64 | 1182658.3.3192_11.peg or 1182658.3.3192_11.peg or 1182658.3.500_11.peg or 1182658.3.500_11.peg | -
AMMQT72: S-adenosylmethione,2-demthylmenaquinone methyltransferase (menaquinone 7) | S-Adenosyl-L-homocysteine + Menaquinol 7 + NADP+ -> 2-Demethylmenaquinone 7 + S-Adenosyl-L-methionine + NADPH | cytosol | - | - | -
DHNAOT7: 1,4-dihydroxy-2-naphthoate polyprenyltransferase | 2-Demethylmenaquinone 7 + CO2 + NADH + Diphosphate -> 1,4-Dihydroxy-2-naphthoate + all-trans-Heptaprenyl diphosphate + NAD+ | cytosol | 2.5.1.74 | - | -
DHNAOT: 1,4-dihydroxy-2-naphthoate octaprenyltransferase | 1,4-Dihydroxy-2-naphthoate + all-trans-Octaprenyl diphosphate -> 2-Demethylmenaquinone 8 + CO2 + H+ + Diphosphate | cytosol | - | 1182658.3.5074.peg | -
AMMQT8r: S-adenosylmethione:2-demthylmenaquinone methyltransferase (menaquinone 8) | 2-Demethylmenaquinone 8 + S-Adenosyl-L-methionine <-> S-Adenosyl-L-homocysteine + H+ + Menaquinone 8 | cytosol | - | 1182658.3.4972.peg | -
DHNAOT4: 1,4-dihydroxy-2-naphthoate octaprenyltransferase | 1,4-Dihydroxy-2-naphthoate + H+ + all-trans-Octaprenyl diphosphate -> 2-Demethylmenaquinol 8 + CO2 + Diphosphate | cytosol | 2.5.1.74 | - | -
AMMQLT8: S-adenosylmethione:2-demthylmenaquinole methyltransferase (menaquinone 8) | 2-Demethylmenaquinol 8 + S-Adenosyl-L-methionine -> S-Adenosyl-L-homocysteine + H+ + Menaquinol 8 | cytosol | 2.1.1.163 | - | -
DMQMT: 3-Dimethylubiquinonol 3-methyltransferase | 2-Octaprenyl-3-methyl-5-hydroxy-6-methoxy-1,4-benzoquinol + S-Adenosyl-L-methionine -> S-Adenosyl-L-homocysteine + H+ + Ubiquinol-8 | cytosol | 2.1.1.64 | - | -
OHPHM: 2-octaprenyl-6-hydroxyphenol methylase | 2-Octaprenyl-6-hydroxyphenol + S-Adenosyl-L-methionine -> 2-Octaprenyl-6-methoxyphenol + S-Adenosyl-L-homocysteine + H+ | cytosol | 2.1.1.222, 2.1.1.64 | 1182658.3.3192_11.peg or 1182658.3.3192_11.peg or 1182658.3.500_11.peg or 1182658.3.500_11.peg | -
2OMPHH: 2-octaprenyl-6-methoxyphenol hydroxylase | 2-Octaprenyl-6-methoxyphenol + O2 -> 2-Octaprenyl-6-methoxy-1,4-benzoquinone + H2O | cytosol | 1.14.13.- | 1182658.3.3912.peg | -
OMPHHX3: 2-octaprenyl-6-methoxyphenol hydroxylase (anaerobic) | 2-Octaprenyl-6-methoxyphenol + 2 ATP + 3 H2O + NAD+ -> 2-Octaprenyl-6-methoxy-1,4-benzoquinol + 2 ADP + 3 H+ + NADH + 2 phosphate | cytosol | 1.14.13.- | - | -
OMBZLM: 2-Octaprenyl-6-methoxy-benzoquinol methylase | 2-Octaprenyl-6-methoxy-1,4-benzoquinol + S-Adenosyl-L-methionine -> 2-Octaprenyl-3-methyl-6-methoxy- 1,4-benzoquinol + S-Adenosyl-L-homocysteine + H+ | cytosol | 2.1.1.201 | - | -
OMMBLHX3: 2-Octaprenyl-3-methyl-6-methoxy-1,4-benzoquinol hydroxylase (anaerobic) | 2-Octaprenyl-3-methyl-6-methoxy- 1,4-benzoquinol + 2 ATP + 3 H2O + NAD+ -> 2-Octaprenyl-3-methyl-5-hydroxy-6-methoxy-1,4-benzoquinol + 2 ADP + 3 H+ + NADH + 2 phosphate | cytosol | 1.14.13.- | - | -
CHRPL: Chorismate pyruvate lyase | chorismate -> 4-hydroxybenzoate + Pyruvate | cytosol | 4.1.3.40 | 1182658.3.151_1.peg | -
HBZOPT: Hydroxybenzoate octaprenyltransferase | 4-hydroxybenzoate + all-trans-Octaprenyl diphosphate -> 3-Octaprenyl-4-hydroxybenzoate + Diphosphate | cytosol | 2.5.1.39 | 1182658.3.152_4.peg | -
OPHBDC: Octaprenyl-hydroxybenzoate decarboxylase | 3-Octaprenyl-4-hydroxybenzoate + H+ -> 2-Octaprenylphenol + CO2 | cytosol | 4.1.1.- | 1182658.3.4980_6.peg | -
OPHHX3: 2-Octaprenylphenol hydroxylase (anaerobic) | 2-Octaprenylphenol + 2 ATP + 3 H2O + NAD+ -> 2-Octaprenyl-6-hydroxyphenol + 2 ADP + 3 H+ + NADH + 2 phosphate | cytosol | - | - | -
2S6HCC: 2 succinyl 6 hydroxy 2 4 cyclohexadiene 1 carboxylate synthase | 2-Oxoglutarate + H+ + Isochorismate <-> 2-Succinyl-6-hydroxy-2,4-cyclohexadiene-1-carboxylate + CO2 + Pyruvate | cytosol | 4.2.99.20, 2.2.1.9 | - | -
SUCBZS: O-succinylbenzoate-CoA synthase | 2-Succinyl-6-hydroxy-2,4-cyclohexadiene-1-carboxylate -> H2O + o-Succinylbenzoate | cytosol | 4.2.1.- | 1182658.3.3229.peg | -
SUCBZL: o-succinylbenzoate-CoA ligase | ATP + CoA + o-Succinylbenzoate -> AMP + Diphosphate + O-Succinylbenzoyl-CoA | cytosol | 6.2.1.26 | 1182658.3.3228.peg | -
DHNAS: 1,4-dihydroxy-2-naphthoyl-CoA synthase | H+ + O-Succinylbenzoyl-CoA -> 1,4-Dihydroxy-2-naphthoyl-CoA + H2O | cytosol | - | A1SA_RS01770 | -
NCOAH: 1,4-dihydroxy-2-naphthoyl-CoA hydrolase | 1,4-Dihydroxy-2-naphthoyl-CoA + H2O -> CoA + 1,4-Dihydroxy-2-naphthoate + H+ | cytosol | - | 1182658.3.2579.peg | -
NPHS: naphthoate synthase | O-Succinylbenzoyl-CoA -> CoA + 1,4-Dihydroxy-2-naphthoate | cytosol | 4.1.3.36 | 1182658.3.3230.peg | -
ICHORS: isochorismate synthase | chorismate <-> Isochorismate | cytosol | 5.4.99.6 | 1182658.3.1180.peg or 1182658.3.3233.peg | -
SEPHCHS: 2-succinyl-5-enolpyruvyl-6-hydroxy-3-cyclohexene-1-carboxylic-acid synthase | 2-Oxoglutarate + H+ + Isochorismate -> 2-Succinyl-5-enolpyruvyl-6-hydroxy-3-cyclohexene-1-carboxylate + CO2 | cytosol | 2.2.1.9 | 1182658.3.3232.peg | -
SHCHCS3: 2-succinyl-6-hydroxy-2,4-cyclohexadiene-1-carboxylate synthase | 2-Succinyl-5-enolpyruvyl-6-hydroxy-3-cyclohexene-1-carboxylate -> 2-Succinyl-6-hydroxy-2,4-cyclohexadiene-1-carboxylate + Pyruvate | cytosol | 4.2.99.20 | 1182658.3.3231.peg | -